bigg_universe (cdanielmachado/carveme): Methionine and cysteine metabolism
Organism: an organism or community that the file does not name
22 reactions.
The model file names no subsystems; reactions are grouped by the subsystem or pathway that their identifiers have in BiGG, VMH, KEGG or MetaCyc, so a group may be only a fragment of its pathway.

1. Acireductone Synthase (Homo Sapiens)
   2,3-diketo-5-methylthio-1-phosphopentane + H2O <-> 1,2-Dihydroxy-5-(methylthio)pent-1-en-3-one + H+ + Phosphate  (cytosol)

2. Acireductone dioxygenase, EC 1.13.11.54
   1,2-Dihydroxy-5-(methylthio)pent-1-en-3-one + O2 <-> 2-keto-4-methylthiobutyrate + Formate + H+  (cytosol)
   Rhea 24504, 24505; KEGG R07364; MetaNetX MNXR95227

3. 1, 2-Dihydroxy-5- (Methylthio)Pent-1-En-3-One:Oxygen Oxidoreductase (Formate-Forming)
   1,2-Dihydroxy-5-(Methylthio)Pent-1-En-3-One + O2 <-> 2-keto-4-methylthiobutyrate + Formate + 2 H+  (cytosol)

4. 5- (Methylthio)-2, 3-Dioxopentyl-Phosphate Phosphohydrolase (Isomerizing)
   2,3-diketo-5-methylthio-1-phosphopentane + H2O <-> 1,2-Dihydroxy-5-(Methylthio)Pent-1-En-3-One + Phosphate  (cytosol)

5. Hypotaurine Oxidase, Extracellular
   2 Hypotaurine; 2-Aminoethanesulfinic acid + O2 <-> 2 Taurine  (extracellular space)
   MetaNetX MNXR100764

6. Formation of Homocystine
   L-Homocystine + 2 Reduced glutathione <-> Oxidized glutathione + 2 L-Homocysteine  (cytosol)

7. Arylesterase, EC 3.4.22.40
   Homocysteine thiolactone + H2O <-> H+ + L-Homocysteine  (cytosol)
   MetaNetX MNXR103581

8. Amino-Acid N-Acetyltransferase, EC 2.3.1.1
   Acetyl-CoA + L-Methionine <-> N-Acetylmethionine + CoA + H+  (mitochondria)
   Rhea 44144, 44145; MetaNetX MNXR103591

9. RE2156
   Acetyl-CoA + L-Cystathionine <-> N-acetyl-L-cystathionine + CoA + H+  (mitochondria)
   MetaNetX MNXR103632

10. Amino-Acid N-Acetyltransferase
   Acetyl-CoA + L-Cysteine <-> N-acetyl-L-cysteine + CoA + H+  (mitochondria)
   MetaNetX MNXR103637

11. N-Acyl-Aliphatic-L-Amino Acid Amidohydrolase, EC 3.5.1.14
   N-Acetylmethionine + H2O <-> Acetate + L-Methionine  (cytosol)
   MetaNetX MNXR103709

12. Methionine Transaminase
   L-Methionine + Pyruvate <-> 4-Methyl-Thio-Oxo-Butyrate + L-Alanine  (cytosol)

13. Methionine Decarboxylase
   4-Methyl-Thio-Oxo-Butyrate + H+ <-> 3 Methylthiopropionate C4H7O2S + CO2  (cytosol)

14. Virtual reaction/potential definition
   S-Adenosylmethioninamine <-> 5-Methylthioadenosine + Adenosylmethioninamine-potential  (cytosol)
   MetaNetX MNXR105302

15. Sulfite:oxygen oxidoreductase Sulfur metabolism EC:1.8.3.1
   H2O + O2 + Sulfite <-> Hydrogen peroxide + Sulfate  (mitochondria)
   Rhea 24600, 24601; KEGG R00533; MetaNetX MNXR104649

16. L-Serine hydro-lyase (adding homocysteine) Glycine, serine and threonine metabolism EC:4.2.1.22
   Hydrosulfide + H+ + L-Serine <-> L-Cysteine + H2O  (cytosol)
   MetaNetX MNXR105314

17. L-Cysteine:NAD+ Oxidoreductase;
   L Cystine + H+ + NADH <-> 2 L-Cysteine + NAD+  (cytosol)

18. Formation of sulfocysteine
   L-Cysteine + H+ + Sulfite <-> S-Sulfo-L-cysteine  (cytosol)
   MetaNetX MNXR104355

19. NADPH:CoA-glutathione oxidoreductase EC:1.8.1.9, EC 1.8.1.10
   2 L-Cysteine + NADP+ <-> L Cystine + H+ + NADPH  (cytosol)
   MetaNetX MNXR105303

20. Putrescine:oxygen oxidoreductase (deaminating) Urea cycle and metabolism of amino groups EC:1.4.3.6, EC 1.4.3.10, 1.4.3.22
   H2O + O2 + Putrescine <-> 4-Aminobutanal + Hydrogen peroxide + Ammonium  (extracellular space)
   Rhea 18273, 18274; KEGG R01151; MetaNetX MNXR103334

21. Histamine N-Methyltransferase
   S-Adenosyl-L-methionine + 5,6,7,8-Tetrahydrofolate <-> 5-Methyltetrahydrofolate + S-Adenosyl-L-homocysteine  (cytosol)

22. S-Adenosyl-L-Methionine:Sarcosine N-Methyltransferase
   S-Adenosyl-L-homocysteine + N,N-Dimethylglycine + H+ <-> S-Adenosyl-L-methionine + Sarcosine  (cytosol)